One subsystem of AGORA2 Bifidobacterium breve MCC 1605, a genome-scale metabolic model of Bifidobacterium breve MCC 1605, version 2.01: 4 reactions and 7 genes.

1. 5aizc decarboxylase, EC 4.1.1.21
   5-amino-1-(5-phospho-D-ribosyl)imidazole-4-carboxylate + H+ => 5-amino-1-(5-phospho-D-ribosyl)imidazole + CO2  (cytosol)
   Genes: (BBM1605_RS06230 and BBM1605_RS06225) or BBM1605_RS06225 or BBM1605_RS06230

2. adenosine hydrolase, EC 3.2.2.8
   Adenosine + H2O => Adenine + D-ribose  (cytosol)
   Genes: BBM1605_RS08530 or BBM1605_RS04545

3. 5-Nucleotidase (IMP), EC 3.1.3.5, 3.1.3.99
   H2O + IMP => Inosine + phosphate  (cytosol)
   Genes: BBM1605_RS07130

4. xanthine phosphoribosyltransferase, EC 2.4.2.22, 2.4.2.8
   5-Phospho-alpha-D-ribose 1-diphosphate + Xanthine => Diphosphate + Xanthosine 5-phosphate  (cytosol)
   Genes: BBM1605_RS05285 or BBM1605_RS03045

Subsystem: Purine catabolism